Cysteine and methionine metabolism in Francisella tularensis subsp. holarctica
Subsystem of 119857.297 (emmamglass/PATHGENN), a genome-scale metabolic model of Francisella tularensis subsp. holarctica. It holds 15 reactions and 15 genes.
The model file names no subsystems; reactions are grouped by the subsystem or pathway that their identifiers have in BiGG, VMH, KEGG or MetaCyc, so a group may be only a fragment of its pathway.
The model names genes by KEGG entries, such as ftu:FTT_1748. These are probably homologs, not this organism's own genes.

reaction | equation | compartment | EC | gene rule | PMID
3-Mercaptopyruvate:cyanide sulfurtransferase | Mercaptopyruvate + Sulfite <=> Pyruvate + H2S2O3 | cytosol | 2.8.1.2 | ftu:FTT_1748 | -
(R)-2-hydroxyacid:NAD+ oxidoreductase | (2R)-3-Sulfolactate + NAD <=> 3-Sulfopyruvate + NADH + H+ | cytosol | 1.1.1.272, 1.1.1.337 | ftl:FTL_0987 | -
L-Cysteate:2-oxoglutarate aminotransferase | 2-Oxoglutarate + L-Cysteate <=> L-Glutamate + 3-Sulfopyruvate | cytosol | 2.6.1.1 | ftl:FTL_0789 or ftl:FTL_0387 | -
3-Sulfino-L-Alanine:2-Oxoglutarate Aminotransferase | 2-Oxoglutarate + 3-Sulfinoalanine <=> 3-Sulfinopyruvate + L-Glutamate | cytosol | 2.6.1.1 | ftl:FTL_0789 or ftl:FTL_0387 | -
CGT | L-Glutamate + Mercaptopyruvate <=> 2-Oxoglutarate + L-Cysteine | cytosol | 2.6.1.1, 2.6.1.3 | ftl:FTL_0789 or ftl:FTL_0387 | -
L-Serine hydro-lyase (deaminating) | L-Serine <=> Dehydroalanine + H2O | cytosol | 4.3.1.17 | ftu:FTT_0577 | -
Methionine Adenosyltransferase | H2O + ATP + L-Methionine => Phosphate + PPi + S-Adenosyl-L-methionine + H+ | cytosol | 2.5.1.6 | ftl:FTL_1739 | -
DNA (cytosine-5-)-methyltransferase | DNA cytosine + S-Adenosyl-L-methionine <=> DNA 5-methylcytosine + S-Adenosyl-homocysteine + H+ | cytosol | 2.1.1.37 | tmar:MARIT_2270 or ank:AnaeK_3948 or fco:FCOL_07650 or fto:X557_09555 | -
S-Adenosyl-L-homocysteine homocysteinylribohydrolase | H2O + S-Adenosyl-homocysteine <=> S-Ribosylhomocysteine + Adenine | cytosol | 3.2.2.9 | ftl:FTL_0463 | -
S-Methyl-5'-Thioadenosine:Phosphate S-Methyl-5-Thio-Alpha-D-Ribosyl-Transferase | methylthioribose-1-phosphate + Adenine => 5-Methylthioadenosine + Phosphate | cytosol | 2.4.2.28 | bex:A11Q_868 | -
5'-methylthioadenosine nucleosidase | H2O + 5-Methylthioadenosine <=> 5-Methylthio-D-ribose + Adenine | cytosol | 3.2.2.16, 3.2.2.9 | ftl:FTL_0463 | -
Putrescine Aminopropyltransferase | Putrescine + S-Adenosylmethioninamine <=> Spermidine + H+ + 5-Methylthioadenosine | cytosol | 2.5.1.16 | fth:FTH_0498 | -
S-Adenosylmethioninamine:Spermidine 3-Aminopropyltransferase | Spermine + H+ + 5-Methylthioadenosine <=> Spermidine + S-Adenosylmethioninamine | cytosol | 2.5.1.16, 2.5.1.22 | fth:FTH_0498 | -
Adenosylmethionine Decarboxylase | S-Adenosyl-L-methionine + H+ => S-Adenosylmethioninamine + CO2 | cytosol | 4.1.1.50 | ftq:RO31_0485 | -
3-Sulfino-L-alanine 4-carboxy-lyase | 3-Sulfinoalanine + H+ <=> Sulfur dioxide + L-Alanine | cytosol | 4.1.1.12 | fth:FTH_0320 | -